all_models_refined (auz107/DS_Lab): Cell Envelope Biosynthesis
Organism: Cryptosporidium hominis
9 reactions.
The model file names no subsystems; reactions are grouped by the subsystem or pathway that their identifiers have in BiGG, VMH, KEGG or MetaCyc, so a group may be only a fragment of its pathway.

- H+ + DTTP C10H13N2O14P3 + D-Glucose 1-phosphate -> Diphosphate + DTDPglucose in the cytosol. Glucose-1-phosphate thymidylyltransferase (EC 2.7.7.24), no gene assigned.
- DTDPglucose -> H2O + DTDP-4-dehydro-6-deoxy-D-glucose in the cytosol. DTDPglucose 4,6-dehydratase (EC 4.2.1.46), no gene assigned.
- gln-L + D-Fructose 6-phosphate -> glu-L + D-Glucosamine 6-phosphate in the cytosol. Glutamine-fructose-6-phosphate transaminase (EC 2.6.1.16), no gene assigned.
- H+ + GDP C10H12N5O11P2 + D-Mannose 1-phosphate -> Phosphate + GDP-D-mannose in the cytosol. Mannose-1-phosphate guanylyltransferase (GDP) (EC 2.7.7.22), no gene assigned.
- H+ + CMP C9H12N3O8P + 0.02 Phosphatidylethanolamine (ecoli) <-> 0.02 1,2-Diacylglycerol (E.coli) + CDPethanolamine C11H19N4O11P2 in the cytosol. Ethanolamine phosphotransferase (EC 2.7.8.1), no gene assigned.
- ATP C10H12N5O13P3 + 0.02 1,2-Diacylglycerol (E.coli) -> H+ + ADP C10H12N5O10P2 + 0.02 Phosphatidate (E.coli) in the cytosol. Diacylglycerol kinase, no gene assigned.
- H+ + N-Acetyl-D-glucosamine 1-phosphate + UTP C9H11N2O15P3 -> Diphosphate + UDP-N-acetyl-D-glucosamine in the cytosol. UDP-N-acetylglucosamine diphosphorylase (EC 2.7.7.23), no gene assigned.
- UDP-N-acetyl-D-glucosamine + Undecaprenyl-diphospho-N-acetylmuramoyl-L-alanyl-D-glutamyl-meso-2,6-diaminopimeloyl-D-alanyl-D-alanine -> H+ + UDP C9H11N2O12P2 + Undecaprenyl-diphospho-N-acetylmuramoyl-(N-acetylglucosamine)-L-ala-D-glu-meso-2,6-diaminopimeloyl-D-ala-D-ala in the cytosol. UDP-N-acetylglucosamine-N-acetylmuramyl-(pentapeptide)pyrophosphoryl-undecaprenol N-acetylglucosamine transferase (EC 2.4.1.227), no gene assigned.
- H2O + 2 Nicotinamide adenine dinucleotide + UDPglucose -> 3 H+ + 2 Nicotinamide adenine dinucleotide - reduced + UDP-D-glucuronate in the cytosol. UDPglucose 6-dehydrogenase (EC 1.1.1.22), no gene assigned.